AGORA2 Bacillus cereus m1293: Vitamin B12 metabolism
Organism: Bacillus cereus m1293
12 reactions and 10 genes.

- ATP + Cobinamide + H+ <=> Adenosyl cobinamide + triphosphate(5-) in the cytosol. Cobinamide adenyltransferase (EC 2.5.1.17), no gene assigned.
- Adenosyl cobinamide + GTP => Adenosyl cobinamide phosphate + GDP + H+ in the cytosol. Adenosyl cobinamide kinase (GTP) (EC 2.7.1.156), no gene assigned.
- Adenosyl cobinamide phosphate + GTP + H+ => Adenosine-GDP-cobinamide + Diphosphate in the cytosol. Adenosyl cobinamide phosphate guanyltransferase (EC 2.7.1.156), no gene assigned.
- Adenosine-GDP-cobinamide + N1-(alpha-D-ribosyl)-5,6-dimethylbenzimidazole => Adenosylcobalamin + GMP + H+ in the cytosol. Adenosylcobalamin 5-phosphate synthase (EC 3.1.3.73), no gene assigned.
- S-Adenosyl-L-methionine + cobalt-precorrin 5 + H2O => Acetaldehyde + S-Adenosyl-L-homocysteine + cobalt-precorrin 6 + H+ in the cytosol. precorrin-5 C1-methyltransferase (EC 2.1.1.-), encoded by BCERE0001_RS05785 or WP_000428849.1.
- S-Adenosyl-L-methionine + Precorrin 1 <=> S-Adenosyl-L-homocysteine + dihydrosirohydrochlorin in the cytosol. S adenosyl L methionine precorrin 1 C methyltransferase, encoded by BCERE0001_RS06855 or BCERE0001_RS09310.
- S-Adenosyl-L-methionine + Uroporphyrinogen III <=> S-Adenosyl-L-homocysteine + H+ + Precorrin 1 in the cytosol. S adenosyl L methionine uroporphyrinogen III C methyltransferase, encoded by BCERE0001_RS09310 or BCERE0001_RS06855.
- dihydrosirohydrochlorin + NAD+ => H+ + NADH + sirohydrochlorin in the cytosol. sirohydrochlorin dehydrogenase (NAD) (EC 1.3.1.76, 2.1.1.107), encoded by 526973.3.2762_2.peg or 526973.3.2764_1.peg or 526973.3.3315_2.peg or 526973.3.3317_1.peg.
- Fe2+ + sirohydrochlorin => 3 H+ + Siroheme in the cytosol. sirohydrochlorin ferrochelatase (EC 2.1.1.107, 1.3.1.76, 4.99.1.4), no gene assigned.
- 2 S-Adenosyl-L-methionine + Coproporphyrinogen III => 2 CO2 + 2 5-Deoxyadenosine + 2 L-methionine + Protoporphyrinogen IX in the cytosol. Oxygen Independent coproporphyrinogen-III oxidase (EC 1.3.99.22), encoded by BCERE0001_RS27295.
- ATP + Cob(I)yrinate a,c diamide + H+ => Adenosyl cobyrinate diamide + triphosphate(5-) in the cytosol. cob(I)yrinic acid a,c-diamide adenosyltransferase (EC 2.5.1.17), encoded by 526973.3.2839_31.peg.
- N1-(5-Phospho-alpha-D-ribosyl)-5,6-dimethylbenzimidazole + H2O => phosphate + N1-(alpha-D-ribosyl)-5,6-dimethylbenzimidazole in the cytosol. alpha-ribazole 5-phosphate phosphatase (EC 3.1.3.-), no gene assigned.